One subsystem of filtered-Reactions.tbl (DriesClose/Validation-PaRMMoSaHN), a genome-scale metabolic model of an organism or community that the file does not name: 4 reactions and 3 genes.

- NADP + Ethanol <-> H+ + NADPH + Acetaldehyde in the cytosol. Ethanol:NADP+ oxidoreductase (EC 1.1.1.2), encoded by BCPNCO_16855 or BCPNCO_16860 or BCPNCO_17335.
- NADP + Glycerol <-> H+ + NADPH + D-Glyceraldehyde in the cytosol. Glycerol:NADP+ oxidoreductase (EC 1.1.1.2), encoded by BCPNCO_16855 or BCPNCO_16860 or BCPNCO_17335.
- NADP + Tryptophol <-> H+ + NADPH + Indoleacetaldehyde in the cytosol. indole-3-ethanol:NADP+ oxidoreductase (EC 1.1.1.2), encoded by BCPNCO_16855 or BCPNCO_16860 or BCPNCO_17335.
- NADP + 6-Hydroxyhexanoate <-> H+ + NADPH + 6-Oxohexanoate in the cytosol. 6-Hydroxyhexanoate:NADP+ oxidoreductase (EC 1.1.1.2), encoded by BCPNCO_16855 or BCPNCO_16860 or BCPNCO_17335.

Genes: BCPNCO_16855, BCPNCO_16860, BCPNCO_17335

Subsystem: erythritol biosynthesis II